AGORA2 Lactobacillus plantarum UCMA 3037: NAD metabolism
Organism: Lactobacillus plantarum UCMA 3037
13 reactions and 18 genes.
Reactions are grouped by the subsystem they have in other AGORA2 strains.

- ATP + NAD+ -> ADP + H+ + NADP+ in the cytoplasm. NAD Kinase (EC 2.7.1.23), encoded by H073_RS09290.
- dTTP + NAD+ -> dTDP + H+ + NADP+ in the cytoplasm. NAD kinase (dTTP) (EC 2.7.1.23), encoded by H073_RS09290.
- ATP + H+ + NMN -> NAD+ + Diphosphate in the cytoplasm. nicotinamide-nucleotide adenylyltransferase (EC 2.7.7.1, 2.7.7.18), encoded by H073_RS02980.
- ADP + H+ + NMN -> ATP + N-Ribosylnicotinamide in the cytoplasm. NMN phosphatase (EC 3.1.3.2), encoded by H073_RS09670 or H073_RS07945.
- phosphate + N-Ribosylnicotinamide <-> H+ + Nicotinamide + alpha-D-Ribose 1-phosphate in the cytoplasm. Purine-Nucleoside Phosphorylase (EC 2.4.2.-, 2.4.2.1), encoded by WP_003646319.1.
- H2O + Nicotinamide -> Nicotinate + Ammonium in the cytoplasm. nicotinamidase (EC 3.5.1.19), encoded by H073_RS14255 or H073_RS06540.
- H+ + Nicotinate + 5-Phospho-alpha-D-ribose 1-diphosphate -> Nicotinate D-ribonucleotide + Diphosphate in the cytoplasm. NAPRTase (EC 2.4.2.11), encoded by WP_003645843.1 or H073_RS01370 or C7M33_RS08800 or WP_003645597.1 or H073_RS06545 or H073_RS08415.
- ATP + H+ + Nicotinate D-ribonucleotide -> Deamino-NAD+ + Diphosphate in the cytoplasm. Nicotinate-Nucleotide Adenylyltransferase (EC 2.7.7.1, 2.7.7.18), encoded by 1284223.3.611_4.peg.
- ATP + Deamino-NAD+ + Ammonium -> AMP + H+ + NAD+ + Diphosphate in the cytoplasm. NAD synthase (nh3) (EC 6.3.1.5, 6.3.5.1), encoded by 1284223.3.273.peg.
- ATP + Deamino-NAD+ + L-glutamine + H2O -> AMP + L-glutamate + H+ + NAD+ + Diphosphate in the cytoplasm. NAD Synthase (Glutamine-Hydrolysing) (EC 6.3.5.1), encoded by purS.
- 5,6-Dimethylbenzimidazole + Nicotinate D-ribonucleotide -> N1-(5-Phospho-alpha-D-ribosyl)-5,6-dimethylbenzimidazole + H+ + Nicotinate in the cytoplasm. Nicotinate-nucleotide dimethylbenzimidazole phosphoribosyltransferase (EC 2.4.2.21), no gene assigned.
- H+ + Nicotinate + alpha-D-Ribose 1-phosphate <-> Nicotinate D-ribonucleoside + phosphate in the cytoplasm. nucleotide phosphatase (EC 2.4.2.1), encoded by WP_003646319.1.
- Hydrogen peroxide + H+ + NADH -> 2 H2O + NAD+ in the cytoplasm. NADH peroxidase, encoded by WP_003646597.1 or WP_003645208.1 or WP_003646597.1 or WP_003645208.1.

Genes: H073_RS09290, 1284223.3.273.peg, purS, WP_003645843.1, H073_RS01370, C7M33_RS08800, WP_003645597.1, H073_RS06545, H073_RS08415, H073_RS02980, H073_RS09670, H073_RS07945, H073_RS14255, H073_RS06540, 1284223.3.611_4.peg, WP_003646319.1, WP_003646597.1, WP_003645208.1